AGORA2 Streptococcus mutans SM4: Vitamin B6 metabolism
Organism: Streptococcus mutans SM4
7 reactions and 8 genes.

1. Erythrose 4-phosphate dehydrogenase (E4PD), EC 1.2.1.72
   D-Erythrose 4-phosphate + H2O + NAD+ <=> 4-Phospho-D-erythronate + 2 H+ + NADH  (cytosol)
   Genes: 857109.3.1027.peg

2. Pyridoxine biosynthesis glutamine amidotransferase (PLPS), EC 2.4.2.-
   Glyceraldehyde 3-phosphate + L-glutamine + D-ribulose 5-phosphate(2-) => L-glutamate + 3 H2O + H+ + phosphate + Pyridoxal 5-phosphate  (cytosol)

3. O-Phospho-4-hydroxy-L-threonine:2-oxoglutarate aminotransferase (OHPBAT), EC 2.6.1.52
   L-glutamate + 2-Oxo-3-hydroxy-4-phosphobutanoate <=> 2-Oxoglutarate + O-Phospho-4-hydroxy-L-threonine  (cytosol)
   Genes: 857109.3.1375.peg

4. 4-Hydroxy-L-threonine synthase (4HTHRS), EC 4.2.3.1
   H2O + O-Phospho-4-hydroxy-L-threonine => 4-Hydroxy-L-threonine + phosphate  (cytosol)
   Genes: thrC [WP_002269369.1] or SMU97_RS03220

5. Pyridoxamine Kinase (PYDAMK), EC 2.7.1.35
   ATP + Pyridoxamine => ADP + H+ + Pyridoxamine 5-phosphate  (cytosol)
   Genes: SMU97_RS07965 or (WP_002305734.1 or SMU97_RS07920)

6. Pyridoxal Kinase (PYDXK), EC 2.7.1.35
   ATP + Pyridoxal => ADP + H+ + Pyridoxal 5-phosphate  (cytosol)
   Genes: 857109.3.319_11.peg

7. Pyridoxine Kinase (PYDXNK), EC 2.7.1.35
   ATP + Pyridoxine => ADP + H+ + Pyridoxine 5-phosphate  (cytosol)
   Genes: SMU97_RS07965 or (SMU97_RS07920 or WP_002305734.1)